# Cardiolipin Biosynthesis CL(16:1(11Z)/16:1(11Z)/16:1(9Z)/24:0) (SMP0011797, PW012655)

Organism: Saccharomyces cerevisiae
Category: Metabolic

## Reactions and transport
1. Hydrogen Ion + Glycerone phosphate + NADPH => NADP + Glycerol 3-phosphate
2. (2E)-Hexadecenoyl-CoA + Glycerol 3-phosphate => Coenzyme A + 1-palmitoylglycerol 3-phosphate; catalysed by Glycerol-3-phosphate O-acyltransferase (GPT2, SCT1)
3. Palmityl-CoA + 1-palmitoylglycerol 3-phosphate => Coenzyme A + PA(16:1(11Z)/16:1(11Z)); catalysed by oleoyl-CoA: lysophosphatidate acyltransferase (LOA1, ALE1, TGL4, SLC1, TGL5)
4. Transport: PA(16:1(11Z)/16:1(11Z)) [Mitochondrial Outer Membrane] => PA(16:1(11Z)/16:1(11Z)) [Inner Membrane]; transporter: Ups1/Mdm35p heterodimer (UPS1, MDM35)
5. Transport: PA(16:1(11Z)/16:1(11Z)) [Endoplasmic Reticulum] => PA(16:1(11Z)/16:1(11Z)) [Mitochondrial Outer Membrane]; transporter: ERMES COMPLEX (MMM1, MDM12, MDM10, MDM34)
6. Cytidine triphosphate + Hydrogen Ion + PA(16:1(11Z)/16:1(11Z)) => CDP-DG(16:1(11Z)/16:1(11Z)) + Pyrophosphate; catalysed by Phosphatidate cytidylyltransferase (CDS1, TAM41); EC 2.7.7.41
7. CDP-DG(16:1(11Z)/16:1(11Z)) + Glycerol 3-phosphate => Cytidine monophosphate + Hydrogen Ion + PGP(16:1(11Z)/16:1(11Z)); catalysed by CDP-diacylglycerol--glycerol-3-phosphate 3-phosphatidyltransferase (PGS1); EC 2.7.8.5
8. Water + PGP(16:1(11Z)/16:1(11Z)) => PG(16:1(11Z)/16:1(11Z)) + Phosphate; catalysed by Phosphatidylglycerophosphatase GEP4, mitochondrial (GEP4); EC 3.1.3.27
9. CDP-DG(16:1(9Z)/24:0) + PG(16:1(11Z)/16:1(11Z)) => Cytidine monophosphate + Hydrogen Ion + CL(16:1(11Z)/16:1(11Z)/16:1(9Z)/24:0); catalysed by Cardiolipin synthase (CMP-forming) (CRD1); EC 2.7.8.41
10. CL(16:1(11Z)/16:1(11Z)/16:1(9Z)/24:0) => CL(16:1(11Z)/16:1(11Z)/16:1(9Z)/24:0) (the change is not specified)
11. CL(16:1(11Z)/16:1(11Z)/16:1(9Z)/24:0) => 1-MLCL(0:0/16:0/16:0/16:0); catalysed by lipase Cldp1 (CENPK1137D_3078)
12. 1-MLCL(0:0/16:0/16:0/16:0) => 2-MLCL(16:0/16:0/16:0/0:0)
13. 2-MLCL(16:0/16:0/16:0/0:0) => 2-MLCL(16:0/16:0/16:0/0:0) (the change is not specified)
14. 2-MLCL(16:0/16:0/16:0/0:0) => CL(16:1(11Z)/16:1(11Z)/16:1(9Z)/24:0); catalysed by transacylase Taz1p (CENPK1137D_1833)

## Proteins
Glycerol-3-phosphate O-acyltransferase 2 (GPT2, P36148); Glycerol-3-phosphate O-acyltransferase 1 (SCT1, P32784); acyl-CoA:lyso-phospholipid acyltransferase (ALE1, Q08548); Probable 1-acyl-sn-glycerol-3-phosphate acyltransferase (SLC1, P33333); Lipase 4 (TGL4, P36165); Lysophosphatidic acid:oleoyl-CoA acyltransferase 1 (LOA1, Q06508); Lipase 5 (TGL5, Q12043); CDP-diacylglycerol--glycerol-3-phosphate 3-phosphatidyltransferase (PGS1, P25578); Phosphatidate cytidylyltransferase, mitochondrial (TAM41, P53230); Phosphatidylglycerophosphatase GEP4, mitochondrial (GEP4, P38812); Protein UPS1, mitochondrial (UPS1, Q05776); Mitochondrial distribution and morphology protein 34 (MDM34, P53083); Phosphatidate cytidylyltransferase (CDS1, P38221); Mitochondrial distribution and morphology protein 35 (MDM35, O60200); Maintenance of mitochondrial morphology protein 1 (MMM1, P41800); Mitochondrial distribution and morphology protein 10 (MDM10, P18409); Mitochondrial distribution and morphology protein 12 (MDM12, Q92328); Cardiolipin synthase (CMP-forming) (CRD1, Q07560); lipase Cldp1 (CENPK1137D_3078, N1P9W4); transacylase Taz1p (CENPK1137D_1833, N1NWI7)

## Metabolites
(2E)-Hexadecenoyl-CoA; 1-MLCL(0:0/16:0/16:0/16:0); 1-palmitoylglycerol 3-phosphate; 2-MLCL(16:0/16:0/16:0/0:0); CDP-DG(16:1(11Z)/16:1(11Z)); CDP-DG(16:1(9Z)/24:0); CL(16:1(11Z)/16:1(11Z)/16:1(9Z)/24:0); Coenzyme A; Cytidine monophosphate; Cytidine triphosphate; Glycerol 3-phosphate; Glycerone phosphate; Hydrogen Ion; NADP; NADPH; PA(16:1(11Z)/16:1(11Z)); PG(16:1(11Z)/16:1(11Z)); PGP(16:1(11Z)/16:1(11Z)); Palmityl-CoA; Phosphate; Pyrophosphate; Water

## Description
The biosynthesis of cardiolipin (CL) begins in the endoplasmic reticulum. Glycerone phosphate interacts with an NADPH resulting in the release of NADP and glycerol 3-phosphate. Glycerol 3-phosphate reacts with glycerol-3-phosphate O-acyltransferase resulting in the release of 1-acyl-sn-glycerol 3-phosphate (lysophosphatidic acid or LysoPA). The resulting compound reacts with an acyl-CoA via lysophosphatidate acyltransferase, resulting in the release of a phosphatidic acid (PA or 1,2-diacyl-sn-glycerol 3-phosphate). Phosphatidic acid is transported to the mitochondrial outer membrane. Once in, it gets transported into the mitochondrial inner membrane. The phosphatidic acid reacts with cytidine triphosphate through a phosphatidate cytidyltransferase resulting in the release of a CDP-diacylglycerol (CDP-DG). The resulting compound reacts with a glycerol 3-phosphate through a CDP-diacylglycerol-glycerol-3-phosphate 3-phosphatidyltransferase resulting in the release of cytidine monophosphate and phosphatidylglycerophosphate (PGP). PGP reacts with phosphatidylglycerophosphatase GEP4 resulting in the release of phosphatidylglycerol (PG). PG reacts with a CDP-DG through a cardiolipin synthase resulting in the release of CL and cytidine monophosphate. Cardiolipin remodelling begins with the removal of an acyl chain to form 1-monolysocardiolipin (1-MLCL) via the lipase Cld1p. This is followed by the enzyme Taz1p transferring an acyl chain from a phospholipid (e.g. phosphatidylcholine) to reform cardiolipin.

## References
PMID 24184646